Cardiolipin Biosynthesis CL(i-15:0/i-16:0/i-19:0/25:0) (PW545894)

Organism: Mus musculus
Category: Metabolic
Propagated by homology from PW466241

Description:
Cardiolipin (CL) is an important component of the inner mitochondrial membrane where it constitutes about 20% of the total lipid composition. It is essential for the optimal function of numerous enzymes that are involved in mitochondrial energy metabolism (Wikipedia). Cardiolipin biosynthesis occurs mainly in the mitochondria, but there also exists an alternative synthesis route for CDP-diacylglycerol that takes place in the endoplasmic reticulum. This second route may supplement this pathway. All membrane-localized enzymes are coloured dark green in the image. First, dihydroxyacetone phosphate (or glycerone phosphate) from glycolysis is used by the cytosolic enzyme glycerol-3-phosphate dehydrogenase [NAD(+)] to synthesize sn-glycerol 3-phosphate. Second, the mitochondrial outer membrane enzyme glycerol-3-phosphate acyltransferase esterifies an acyl-group to the sn-1 position of sn-glycerol 3-phosphate to form 1-acyl-sn-glycerol 3-phosphate (lysophosphatidic acid or LPA). Third, the enzyme 1-acyl-sn-glycerol-3-phosphate acyltransferase converts LPA into phosphatidic acid (PA or 1,2-diacyl-sn-glycerol 3-phosphate) by esterifying an acyl-group to the sn-2 position of the glycerol backbone. PA is then transferred to the inner mitochondrial membrane to continue cardiolipin synthesis. Fourth, magnesium-dependent phosphatidate cytidylyltransferase catalyzes the conversion of PA into CDP-diacylglycerol. Fifth, CDP-diacylglycerol--glycerol-3-phosphate 3-phosphatidyltransferase synthesizes phosphatidylglycerophosphate (PGP). Sixth, phosphatidylglycerophosphatase and protein-tyrosine phosphatase dephosphorylates PGP to form phosphatidylglycerol (PG). Last, cardiolipin synthase catalyzes the synthesis of cardiolipin by transferring a phosphatidyl group from a second CDP-diacylglycerol to PG. It requires a divalent metal cation cofactor.

Proteins:
Glycerol-3-phosphate dehydrogenase [NAD(+)], cytoplasmic (Gpd1, P13707); Glycerol-3-phosphate dehydrogenase [NAD(+)], cytoplasmic (Gpd1, Q5DTS5); 1-Acyl-sn-glycerol-3-phosphate acyltransferase epsilon (Agpat5, Q9D1E8); 1-acyl-sn-glycerol-3-phosphate acyltransferase epsilon (Agpat5, Q8CGN6); Phosphatidate cytidylyltransferase 2 (Cds2, Q99L43); Phosphatidate cytidylyltransferase 2 (Cds2, Q6NSU1); CDP-diacylglycerol--glycerol-3-phosphate 3-phosphatidyltransferase, mitochondrial (Pgs1, Q8BHF7); CDP-diacylglycerol--glycerol-3-phosphate 3-phosphatidyltransferase, mitochondrial (Pgs1, Q8R4R7); Phosphatidylglycerophosphatase and protein-tyrosine phosphatase 1 (Ptpmt1, Q66GT5); Phosphatidylglycerophosphatase and protein-tyrosine phosphatase 1 (Ptpmt1, Q9D622); Glycerol-3-phosphate acyltransferase; Cardiolipin synthase

Genes in the diagram:
Gpam, Crls1

Metabolites:
CDP-DG(i-15:0/i-16:0); Coenzyme A; Cytidine monophosphate; Cytidine triphosphate; Dihydroxyacetone phosphate; Glycerol 3-phosphate; Hydrogen Ion; Isohexadecanoyl-CoA; Isopentadecanoyl-CoA; LysoPA(i-15:0/0:0); NAD; NADH; PG(16:0/16:0); Phosphate; Pyrophosphate; Water

Reactions among these elements:
1. Dihydroxyacetone phosphate + NADH => Glycerol 3-phosphate + NAD; enzyme: Glycerol-3-phosphate dehydrogenase [NAD(+)], cytoplasmic (Gpd1)
2. Isopentadecanoyl-CoA + Glycerol 3-phosphate => Coenzyme A + LysoPA(i-15:0/0:0); enzyme: Glycerol-3-phosphate acyltransferase